One subsystem of 1122979.3 (emmamglass/bacterialvaginosis_interactions), a genome-scale metabolic model of Prevotella amnii DSM 23384 = JCM 14753: 9 reactions and 14 genes.
The model file names no subsystems; reactions are grouped by the subsystem or pathway that their identifiers have in BiGG, VMH, KEGG or MetaCyc, so a group may be only a fragment of its pathway.
The model names genes by KEGG entries, such as osp:Odosp_2690. These are probably homologs, not this organism's own genes.

reaction | equation | compartment | EC | gene rule | PMID
Coproporphyrinogen-Iii:S-Adenosyl-L-Methionine Oxidoreductase(Decarboxylating) | CoproporphyrinogenIII + 2 S-Adenosyl-L-methionine <=> ProtoporphyrinogenIX + 2 5'-Deoxyadenosine + 2 CO2 + 2 L-Methionine | cytosol | 1.3.98.3, 1.3.99.22 | osp:Odosp_2690 or pmz:HMPREF0659_A5198 or dys:G7050_03970 or shi:Shel_10300 | -
Protoporphyrinogen Oxidase (Ppox) | 3 O2 + 2 ProtoporphyrinogenIX <=> 6 H2O + 2 Protoporphyrin | cytosol | 1.3.3.4 | pmz:HMPREF0659_A5199 | -
Magnesium-protoporphyrin IX chelatase | Mg + Protoporphyrin + H2O + ATP <=> Mg-protoporphyrin IX + ADP + Phosphate + 3 H+ | cytosol | 6.6.1.1 | mka:MK0192 | -
Ferroxidase, Iron Ii:Oxygen Oxidoreductase | 4 Fe2+ + O2 + 4 H+ <=> 4 fe3 + 2 H2O | cytosol | 1.16.3.1 | saci:Sinac_7157 | -
S-Adenosyl-L-Methionine:Cobalt-Precorrin-5B (C1)-Methyltransferase | Cobalt-precorrin 5B + S-Adenosyl-L-methionine <=> Cobalt-precorrin 6 + S-Adenosyl-homocysteine + H+ | cytosol | 2.1.1.195 | fpa:FPR_29210 or pth:PTH_0951 | -
Hydroxymethylbilane hydro-lyase(cyclizing) | Hydroxymethylbilane <=> UroporphyrinogenIII + H2O | cytosol | 4.2.1.75 | ial:IALB_0540 or pdn:HMPREF9137_0433 | -
3-vinylbacteriochlorophyllide-a:ferredoxin oxidoreductase | Chlorophyllide + 2 H+ + Reducedferredoxin <=> 2-deacetyl-2-vinyl bacteriochlorophyllide a + Oxidizedferredoxin | cytosol | - | clz:BIU88_03600 | -
3-hydroxyethylbacteriochlorophyllide-a:ferredoxin oxidoreductase | 2-devinyl-2-hydroxyethylchlorophyllide a + 2 H+ + Reducedferredoxin <=> 3-Hydroxyethylbacteriochlorophyllide a + Oxidizedferredoxin | cytosol | - | clz:BIU88_03600 | -
Anaerobic Cobalt Chelatase | Co2+ + Sirohydrochlorin <=> Cobalt-precorrin 2 + 2 H+ | cytosol | 4.99.1.3 | asoc:CB4_04083 or kal:KALB_1452 | -

Genes: osp:Odosp_2690, pmz:HMPREF0659_A5198, dys:G7050_03970, shi:Shel_10300, saci:Sinac_7157, fpa:FPR_29210, pth:PTH_0951, mka:MK0192, ial:IALB_0540, pdn:HMPREF9137_0433, clz:BIU88_03600, pmz:HMPREF0659_A5199, asoc:CB4_04083, kal:KALB_1452

Subsystem: Porphyrin and chlorophyll metabolism